# Metabolic pathways - Enterococcus innesii (part 1 of 5)
KEGG pathway eie01100
Organism: Enterococcus innesii (Prokaryotes > Bacteria > Bacilli > Enterococcus)
Derived from the reference map by orthology, which does not show that the pathway is active here.
Class: Pathway map

Fatty acid biosynthesis, elongation (module M00083, complete in this genome)
Step 1: Acetyl-[acyl-carrier protein] + Malonyl-[acyl-carrier protein] <=> Acetoacetyl-[acp]. Acetyl-[acyl-carrier protein] + Malonyl-[acyl-carrier protein] <=> Acetoacetyl-[acp] + CO2 + Acyl-carrier protein (R04355, EC 2.3.1.179). Catalysed by 3-oxoacyl-[acyl-carrier-protein] synthase II: fabB (ENLAB_03150).
Step 2: Acetoacetyl-[acp] <=> (3R)-3-Hydroxybutanoyl-[acyl-carrier protein]. (3R)-3-Hydroxybutanoyl-[acyl-carrier protein] + NADP+ <=> Acetoacetyl-[acp] + NADPH + H+ (R04533, EC 1.1.1.100). Catalysed by 3-oxoacyl-[acyl-carrier protein] reductase: fabG_1 (ENLAB_03160), fabG_2 (ENLAB_21540).
Step 3: (3R)-3-Hydroxybutanoyl-[acyl-carrier protein] <=> But-2-enoyl-[acyl-carrier protein]. (3R)-3-Hydroxybutanoyl-[acyl-carrier protein] <=> But-2-enoyl-[acyl-carrier protein] + H2O (R04428, EC 4.2.1.59). Catalysed by 3-hydroxyacyl-[acyl-carrier-protein] dehydratase: fabA_1 (ENLAB_00630), fabA_2 (ENLAB_03130).
Step 4: But-2-enoyl-[acyl-carrier protein] <=> Butyryl-[acp]. Butyryl-[acp] + NAD+ <=> But-2-enoyl-[acyl-carrier protein] + NADH + H+ (R04429, EC 1.3.1.9). Catalysed by enoyl-[acyl-carrier protein] reductase I: fabI (ENLAB_00620). Alternatively: Butyryl-[acp] + NADP+ <=> But-2-enoyl-[acyl-carrier protein] + NADPH + H+ (R04430, EC 1.3.1.10). Catalysed by enoyl-[acyl-carrier protein] reductase I: fabI.
Step 5: Butyryl-[acp] + Malonyl-[acyl-carrier protein] <=> 3-Oxohexanoyl-[acp]. Butyryl-[acp] + Malonyl-[acyl-carrier protein] <=> 3-Oxohexanoyl-[acp] + CO2 + Acyl-carrier protein (R04952, EC 2.3.1.179). Catalysed by 3-oxoacyl-[acyl-carrier-protein] synthase II: fabB.
Step 6: 3-Oxohexanoyl-[acp] <=> (3R)-3-Hydroxyhexanoyl-[acyl-carrier protein]. (3R)-3-Hydroxyhexanoyl-[acyl-carrier protein] + NADP+ <=> 3-Oxohexanoyl-[acp] + NADPH + H+ (R04953, EC 1.1.1.100). Catalysed by 3-oxoacyl-[acyl-carrier protein] reductase: fabG_1, fabG_2.
Step 7: (3R)-3-Hydroxyhexanoyl-[acyl-carrier protein] <=> trans-Hex-2-enoyl-[acp]. (3R)-3-Hydroxyhexanoyl-[acyl-carrier protein] <=> trans-Hex-2-enoyl-[acp] + H2O (R04954, EC 4.2.1.59). Catalysed by 3-hydroxyacyl-[acyl-carrier-protein] dehydratase: fabA_1, fabA_2.
Step 8: trans-Hex-2-enoyl-[acp] <=> Hexanoyl-[acp]. Hexanoyl-[acp] + NAD+ <=> trans-Hex-2-enoyl-[acp] + NADH + H+ (R04955, EC 1.3.1.9). Catalysed by enoyl-[acyl-carrier protein] reductase I: fabI. Alternatively: Hexanoyl-[acp] + NADP+ <=> trans-Hex-2-enoyl-[acp] + NADPH + H+ (R04956, EC 1.3.1.10). Catalysed by enoyl-[acyl-carrier protein] reductase I: fabI.
Step 9: Hexanoyl-[acp] + Malonyl-[acyl-carrier protein] <=> 3-Oxooctanoyl-[acp]. Hexanoyl-[acp] + Malonyl-[acyl-carrier protein] <=> 3-Oxooctanoyl-[acp] + CO2 + Acyl-carrier protein (R04957, EC 2.3.1.179). Catalysed by 3-oxoacyl-[acyl-carrier-protein] synthase II: fabB.
Step 10: 3-Oxooctanoyl-[acp] <=> (3R)-3-Hydroxyoctanoyl-[acyl-carrier protein]. (3R)-3-Hydroxyoctanoyl-[acyl-carrier protein] + NADP+ <=> 3-Oxooctanoyl-[acp] + NADPH + H+ (R04536, EC 1.1.1.100). Catalysed by 3-oxoacyl-[acyl-carrier protein] reductase: fabG_1, fabG_2.
Step 11: (3R)-3-Hydroxyoctanoyl-[acyl-carrier protein] <=> trans-Oct-2-enoyl-[acp]. (3R)-3-Hydroxyoctanoyl-[acyl-carrier protein] <=> trans-Oct-2-enoyl-[acp] + H2O (R04537, EC 4.2.1.59). Catalysed by 3-hydroxyacyl-[acyl-carrier-protein] dehydratase: fabA_1, fabA_2.
Step 12: trans-Oct-2-enoyl-[acp] <=> Octanoyl-[acp]. Octanoyl-[acp] + NAD+ <=> trans-Oct-2-enoyl-[acp] + NADH + H+ (R04958, EC 1.3.1.9). Catalysed by enoyl-[acyl-carrier protein] reductase I: fabI. Alternatively: Octanoyl-[acp] + NADP+ <=> trans-Oct-2-enoyl-[acp] + NADPH + H+ (R04959, EC 1.3.1.10). Catalysed by enoyl-[acyl-carrier protein] reductase I: fabI.
Step 13: Octanoyl-[acp] + Malonyl-[acyl-carrier protein] <=> 3-Oxodecanoyl-[acp]. Octanoyl-[acp] + Malonyl-[acyl-carrier protein] <=> 3-Oxodecanoyl-[acp] + CO2 + Acyl-carrier protein (R04960, EC 2.3.1.179). Catalysed by 3-oxoacyl-[acyl-carrier-protein] synthase II: fabB.
Step 14: 3-Oxodecanoyl-[acp] <=> (3R)-3-Hydroxydecanoyl-[acyl-carrier protein]. (3R)-3-Hydroxydecanoyl-[acyl-carrier protein] + NADP+ <=> 3-Oxodecanoyl-[acp] + NADPH (R04534, EC 1.1.1.100). Catalysed by 3-oxoacyl-[acyl-carrier protein] reductase: fabG_1, fabG_2.
Step 15: (3R)-3-Hydroxydecanoyl-[acyl-carrier protein] <=> trans-Dec-2-enoyl-[acp]. (3R)-3-Hydroxydecanoyl-[acyl-carrier protein] <=> trans-Dec-2-enoyl-[acp] + H2O (R04535, EC 4.2.1.59). Catalysed by 3-hydroxyacyl-[acyl-carrier-protein] dehydratase: fabA_1, fabA_2.
Step 16: trans-Dec-2-enoyl-[acp] <=> Decanoyl-[acp]. Decanoyl-[acp] + NAD+ <=> trans-Dec-2-enoyl-[acp] + NADH + H+ (R04961, EC 1.3.1.9). Catalysed by enoyl-[acyl-carrier protein] reductase I: fabI. Alternatively: Decanoyl-[acp] + NADP+ <=> trans-Dec-2-enoyl-[acp] + NADPH + H+ (R04962, EC 1.3.1.10). Catalysed by enoyl-[acyl-carrier protein] reductase I: fabI.
Step 17: Decanoyl-[acp] + Malonyl-[acyl-carrier protein] <=> 3-Oxododecanoyl-[acp]. Decanoyl-[acp] + Malonyl-[acyl-carrier protein] <=> 3-Oxododecanoyl-[acp] + CO2 + Acyl-carrier protein (R04963, EC 2.3.1.179). Catalysed by 3-oxoacyl-[acyl-carrier-protein] synthase II: fabB.
Step 18: 3-Oxododecanoyl-[acp] <=> (3R)-3-Hydroxydodecanoyl-[acyl-carrier protein]. (3R)-3-Hydroxydodecanoyl-[acyl-carrier protein] + NADP+ <=> 3-Oxododecanoyl-[acp] + NADPH + H+ (R04964, EC 1.1.1.100). Catalysed by 3-oxoacyl-[acyl-carrier protein] reductase: fabG_1, fabG_2.
Step 19: (3R)-3-Hydroxydodecanoyl-[acyl-carrier protein] <=> trans-Dodec-2-enoyl-[acp]. (3R)-3-Hydroxydodecanoyl-[acyl-carrier protein] <=> trans-Dodec-2-enoyl-[acp] + H2O (R04965, EC 4.2.1.59). Catalysed by 3-hydroxyacyl-[acyl-carrier-protein] dehydratase: fabA_1, fabA_2.
Step 20: trans-Dodec-2-enoyl-[acp] <=> Dodecanoyl-[acyl-carrier protein]. Dodecanoyl-[acyl-carrier protein] + NAD+ <=> trans-Dodec-2-enoyl-[acp] + NADH + H+ (R04724, EC 1.3.1.9). Catalysed by enoyl-[acyl-carrier protein] reductase I: fabI. Alternatively: Dodecanoyl-[acyl-carrier protein] + NADP+ <=> trans-Dodec-2-enoyl-[acp] + NADPH + H+ (R04725, EC 1.3.1.10). Catalysed by enoyl-[acyl-carrier protein] reductase I: fabI.
Step 21: Dodecanoyl-[acyl-carrier protein] + Malonyl-[acyl-carrier protein] <=> 3-Oxotetradecanoyl-[acp]. Dodecanoyl-[acyl-carrier protein] + Malonyl-[acyl-carrier protein] <=> 3-Oxotetradecanoyl-[acp] + CO2 + Acyl-carrier protein (R04726, EC 2.3.1.179). Catalysed by 3-oxoacyl-[acyl-carrier-protein] synthase II: fabB.
Step 22: 3-Oxotetradecanoyl-[acp] <=> (3R)-3-Hydroxytetradecanoyl-[acyl-carrier protein]. (3R)-3-Hydroxytetradecanoyl-[acyl-carrier protein] + NADP+ <=> 3-Oxotetradecanoyl-[acp] + NADPH + H+ (R04566, EC 1.1.1.100). Catalysed by 3-oxoacyl-[acyl-carrier protein] reductase: fabG_1, fabG_2.
Step 23: (3R)-3-Hydroxytetradecanoyl-[acyl-carrier protein] <=> trans-Tetradec-2-enoyl-[acp]. (3R)-3-Hydroxytetradecanoyl-[acyl-carrier protein] <=> trans-Tetradec-2-enoyl-[acp] + H2O (R04568, EC 4.2.1.59). Catalysed by 3-hydroxyacyl-[acyl-carrier-protein] dehydratase: fabA_1, fabA_2.
Step 24: trans-Tetradec-2-enoyl-[acp] <=> Tetradecanoyl-[acp]. Tetradecanoyl-[acp] + NAD+ <=> trans-Tetradec-2-enoyl-[acp] + NADH + H+ (R04966, EC 1.3.1.9). Catalysed by enoyl-[acyl-carrier protein] reductase I: fabI. Alternatively: Tetradecanoyl-[acp] + NADP+ <=> trans-Tetradec-2-enoyl-[acp] + NADPH + H+ (R04967, EC 1.3.1.10). Catalysed by enoyl-[acyl-carrier protein] reductase I: fabI.
Step 25: Tetradecanoyl-[acp] + Malonyl-[acyl-carrier protein] <=> 3-Oxohexadecanoyl-[acp]. Tetradecanoyl-[acp] + Malonyl-[acyl-carrier protein] <=> 3-Oxohexadecanoyl-[acp] + CO2 + Acyl-carrier protein (R04968, EC 2.3.1.179). Catalysed by 3-oxoacyl-[acyl-carrier-protein] synthase II: fabB.
Step 26: 3-Oxohexadecanoyl-[acp] <=> (3R)-3-Hydroxypalmitoyl-[acyl-carrier protein]. (3R)-3-Hydroxypalmitoyl-[acyl-carrier protein] + NADP+ <=> 3-Oxohexadecanoyl-[acp] + NADPH + H+ (R04543, EC 1.1.1.100). Catalysed by 3-oxoacyl-[acyl-carrier protein] reductase: fabG_1, fabG_2.
Step 27: (3R)-3-Hydroxypalmitoyl-[acyl-carrier protein] <=> trans-Hexadec-2-enoyl-[acp]. (3R)-3-Hydroxypalmitoyl-[acyl-carrier protein] <=> trans-Hexadec-2-enoyl-[acp] + H2O (R04544, EC 4.2.1.59). Catalysed by 3-hydroxyacyl-[acyl-carrier-protein] dehydratase: fabA_1, fabA_2.
Step 28: trans-Hexadec-2-enoyl-[acp] <=> Hexadecanoyl-[acp]. Hexadecanoyl-[acp] + NAD+ <=> trans-Hexadec-2-enoyl-[acp] + NADH + H+ (R04969, EC 1.3.1.9). Catalysed by enoyl-[acyl-carrier protein] reductase I: fabI. Alternatively: Hexadecanoyl-[acp] + NADP+ <=> trans-Hexadec-2-enoyl-[acp] + NADPH + H+ (R04970, EC 1.3.1.10). Catalysed by enoyl-[acyl-carrier protein] reductase I: fabI.

Valine/isoleucine biosynthesis, pyruvate => valine / 2-oxobutanoate => isoleucine (module M00019, complete in this genome)
Step 1: Pyruvate <=> (S)-2-Acetolactate. (S)-2-Acetolactate + CO2 <=> 2 Pyruvate (R00226, EC 2.2.1.6). Catalysed by acetolactate synthase I/II/III large subunit: ilvB_1 (ENLAB_16150), ilvB_2 (ENLAB_20140), ilvB_3 (ENLAB_28160); acetolactate synthase I/III small subunit: ilvH (ENLAB_28170).
Step 2: (S)-2-Acetolactate <=> 3-Hydroxy-3-methyl-2-oxobutanoic acid (R05071, EC 1.1.1.86). Catalysed by ketol-acid reductoisomerase: ilvC (ENLAB_28180).
Step 3: 3-Hydroxy-3-methyl-2-oxobutanoic acid => (R)-2,3-Dihydroxy-3-methylbutanoate. (R)-2,3-Dihydroxy-3-methylbutanoate + NADP+ <=> 3-Hydroxy-3-methyl-2-oxobutanoic acid + NADPH + H+ (R04440, EC 1.1.1.86). Catalysed by ketol-acid reductoisomerase: ilvC.
  Alternative to steps 2-3: (S)-2-Acetolactate => (R)-2,3-Dihydroxy-3-methylbutanoate. (R)-2,3-Dihydroxy-3-methylbutanoate + NADP+ <=> (S)-2-Acetolactate + NADPH + H+ (R04439, EC 1.1.1.86). Catalysed by ketol-acid reductoisomerase: ilvC.
Step 4: (R)-2,3-Dihydroxy-3-methylbutanoate <=> 3-Methyl-2-oxobutanoic acid. (R)-2,3-Dihydroxy-3-methylbutanoate <=> 3-Methyl-2-oxobutanoic acid + H2O (R04441, EC 4.2.1.9). Catalysed by dihydroxy-acid dehydratase: ilvD (ENLAB_28150).
Step 5: 3-Methyl-2-oxobutanoic acid <=> L-Valine. L-Valine + 2-Oxoglutarate <=> 3-Methyl-2-oxobutanoic acid + L-Glutamate (R01214, EC 2.6.1.42). Catalysed by branched-chain amino acid aminotransferase: ilvE (ENLAB_30210).
Step 6: New starting compound: 2-Oxobutanoate <=> (S)-2-Aceto-2-hydroxybutanoate. Pyruvate + 2-Oxobutanoate <=> (S)-2-Aceto-2-hydroxybutanoate + CO2 (R08648, EC 2.2.1.6). Catalysed by acetolactate synthase I/II/III large subunit: ilvB_1, ilvB_2, ilvB_3; acetolactate synthase I/III small subunit: ilvH.
Step 7: (S)-2-Aceto-2-hydroxybutanoate <=> (R)-3-Hydroxy-3-methyl-2-oxopentanoate (R05069, EC 1.1.1.86). Catalysed by ketol-acid reductoisomerase: ilvC.
Step 8: (R)-3-Hydroxy-3-methyl-2-oxopentanoate => (R)-2,3-Dihydroxy-3-methylpentanoate. (R)-2,3-Dihydroxy-3-methylpentanoate + NADP+ <=> (R)-3-Hydroxy-3-methyl-2-oxopentanoate + NADPH + H+ (R05068, EC 1.1.1.86). Catalysed by ketol-acid reductoisomerase: ilvC.
Step 9: (R)-2,3-Dihydroxy-3-methylpentanoate <=> (S)-3-Methyl-2-oxopentanoic acid. (R)-2,3-Dihydroxy-3-methylpentanoate <=> (S)-3-Methyl-2-oxopentanoic acid + H2O (R05070, EC 4.2.1.9). Catalysed by dihydroxy-acid dehydratase: ilvD.
Step 10: (S)-3-Methyl-2-oxopentanoic acid <=> L-Isoleucine. L-Isoleucine + 2-Oxoglutarate <=> (S)-3-Methyl-2-oxopentanoic acid + L-Glutamate (R02199, EC 2.6.1.42). Catalysed by branched-chain amino acid aminotransferase: ilvE.

De novo purine biosynthesis, PRPP + glutamine => IMP (module M00048, complete in this genome)
Step 1: 5-Phospho-alpha-D-ribose 1-diphosphate + L-Glutamine <=> 5-Phosphoribosylamine. 5-Phosphoribosylamine + Diphosphate + L-Glutamate <=> L-Glutamine + 5-Phospho-alpha-D-ribose 1-diphosphate + H2O (R01072, EC 2.4.2.14). Catalysed by amidophosphoribosyltransferase: purF (ENLAB_31300).
Step 2: 5-Phosphoribosylamine <=> 5'-Phosphoribosylglycinamide. ATP + 5-Phosphoribosylamine + Glycine <=> ADP + Orthophosphate + 5'-Phosphoribosylglycinamide (R04144, EC 6.3.4.13). Catalysed by phosphoribosylamine---glycine ligase: purD (ENLAB_31340).
Step 3: 5'-Phosphoribosylglycinamide <=> 5'-Phosphoribosyl-N-formylglycinamide. 10-Formyltetrahydrofolate + 5'-Phosphoribosylglycinamide <=> Tetrahydrofolate + 5'-Phosphoribosyl-N-formylglycinamide (R04325, EC 2.1.2.2). Catalysed by phosphoribosylglycinamide formyltransferase 1: purN (ENLAB_31320).
Step 4: 5'-Phosphoribosyl-N-formylglycinamide <=> 2-(Formamido)-N1-(5'-phosphoribosyl)acetamidine. ATP + 5'-Phosphoribosyl-N-formylglycinamide + L-Glutamine + H2O <=> ADP + Orthophosphate + 2-(Formamido)-N1-(5'-phosphoribosyl)acetamidine + L-Glutamate (R04463, EC 6.3.5.3). Catalysed by phosphoribosylformylglycinamidine synthase subunit PurS: purS (ENLAB_31270); phosphoribosylformylglycinamidine synthase subunit PurQ / glutaminase: purL1 (ENLAB_31280); phosphoribosylformylglycinamidine synthase subunit PurL: purL2 (ENLAB_31290).
Step 5: 2-(Formamido)-N1-(5'-phosphoribosyl)acetamidine <=> Aminoimidazole ribotide. ATP + 2-(Formamido)-N1-(5'-phosphoribosyl)acetamidine <=> ADP + Orthophosphate + Aminoimidazole ribotide (R04208, EC 6.3.3.1). Catalysed by phosphoribosylformylglycinamidine cyclo-ligase: purM (ENLAB_31310).
Step 6: Aminoimidazole ribotide <=> 5-Carboxyamino-1-(5-phospho-D-ribosyl)imidazole. ATP + Aminoimidazole ribotide + HCO3- <=> ADP + Orthophosphate + 5-Carboxyamino-1-(5-phospho-D-ribosyl)imidazole (R07404, EC 6.3.4.18). Catalysed by 5-(carboxyamino)imidazole ribonucleotide synthase: purK (ENLAB_31210).
Step 7: 5-Carboxyamino-1-(5-phospho-D-ribosyl)imidazole <=> 1-(5-Phospho-D-ribosyl)-5-amino-4-imidazolecarboxylate (R07405, EC 5.4.99.18). Catalysed by 5-(carboxyamino)imidazole ribonucleotide mutase: purE (ENLAB_31200).
Step 8: 1-(5-Phospho-D-ribosyl)-5-amino-4-imidazolecarboxylate <=> 1-(5'-Phosphoribosyl)-5-amino-4-(N-succinocarboxamide)-imidazole. ATP + 1-(5-Phospho-D-ribosyl)-5-amino-4-imidazolecarboxylate + L-Aspartate <=> ADP + Orthophosphate + 1-(5'-Phosphoribosyl)-5-amino-4-(N-succinocarboxamide)-imidazole (R04591, EC 6.3.2.6). Catalysed by phosphoribosylaminoimidazole-succinocarboxamide synthase: purC (ENLAB_31260).
Step 9: 1-(5'-Phosphoribosyl)-5-amino-4-(N-succinocarboxamide)-imidazole <=> 1-(5'-Phosphoribosyl)-5-amino-4-imidazolecarboxamide. 1-(5'-Phosphoribosyl)-5-amino-4-(N-succinocarboxamide)-imidazole <=> Fumarate + 1-(5'-Phosphoribosyl)-5-amino-4-imidazolecarboxamide (R04559, EC 4.3.2.2). Catalysed by adenylosuccinate lyase: purB (ENLAB_31220).
Step 10: 1-(5'-Phosphoribosyl)-5-amino-4-imidazolecarboxamide <=> 1-(5'-Phosphoribosyl)-5-formamido-4-imidazolecarboxamide. 10-Formyltetrahydrofolate + 1-(5'-Phosphoribosyl)-5-amino-4-imidazolecarboxamide <=> Tetrahydrofolate + 1-(5'-Phosphoribosyl)-5-formamido-4-imidazolecarboxamide (R04560, EC 2.1.2.3). Catalysed by phosphoribosylaminoimidazolecarboxamide formyltransferase / IMP cyclohydrolase: purH (ENLAB_31330).
Step 11: 1-(5'-Phosphoribosyl)-5-formamido-4-imidazolecarboxamide <=> IMP. IMP + H2O <=> 1-(5'-Phosphoribosyl)-5-formamido-4-imidazolecarboxamide (R01127, EC 3.5.4.10). Catalysed by phosphoribosylaminoimidazolecarboxamide formyltransferase / IMP cyclohydrolase: purH.

Histidine biosynthesis, PRPP => histidine (module M00026, complete in this genome)
Step 1: 5-Phospho-alpha-D-ribose 1-diphosphate <=> 1-(5-Phospho-D-ribosyl)-ATP. 1-(5-Phospho-D-ribosyl)-ATP + Diphosphate <=> ATP + 5-Phospho-alpha-D-ribose 1-diphosphate (R01071, EC 2.4.2.17). Catalysed by ATP phosphoribosyltransferase: hisG (ENLAB_25320).
Step 2: 1-(5-Phospho-D-ribosyl)-ATP <=> Phosphoribosyl-AMP. 1-(5-Phospho-D-ribosyl)-ATP + H2O <=> Phosphoribosyl-AMP + Diphosphate (R04035, EC 3.6.1.31). Catalysed by phosphoribosyl-AMP cyclohydrolase / phosphoribosyl-ATP pyrophosphohydrolase: hisI (ENLAB_25390).
Step 3: Phosphoribosyl-AMP <=> 5-(5-Phospho-D-ribosylaminoformimino)-1-(5-phosphoribosyl)-imidazole-4-carboxamide. Phosphoribosyl-AMP + H2O <=> 5-(5-Phospho-D-ribosylaminoformimino)-1-(5-phosphoribosyl)-imidazole-4-carboxamide (R04037, EC 3.5.4.19). Catalysed by phosphoribosyl-AMP cyclohydrolase / phosphoribosyl-ATP pyrophosphohydrolase: hisI.
Step 4: 5-(5-Phospho-D-ribosylaminoformimino)-1-(5-phosphoribosyl)-imidazole-4-carboxamide <=> N-(5'-Phospho-D-1'-ribulosylformimino)-5-amino-1-(5''-phospho-D-ribosyl)-4-imidazolecarboxamide (R04640, EC 5.3.1.16). Catalysed by phosphoribosylformimino-5-aminoimidazole carboxamide ribotide isomerase: hisA (ENLAB_25370).
Step 5: N-(5'-Phospho-D-1'-ribulosylformimino)-5-amino-1-(5''-phospho-D-ribosyl)-4-imidazolecarboxamide <=> D-erythro-1-(Imidazol-4-yl)glycerol 3-phosphate. N-(5'-Phospho-D-1'-ribulosylformimino)-5-amino-1-(5''-phospho-D-ribosyl)-4-imidazolecarboxamide + L-Glutamine <=> D-erythro-1-(Imidazol-4-yl)glycerol 3-phosphate + 1-(5'-Phosphoribosyl)-5-amino-4-imidazolecarboxamide + L-Glutamate (R04558, EC 4.3.2.10). Catalysed by imidazole glycerol-phosphate synthase subunit HisF: hisF (ENLAB_25380); imidazole glycerol-phosphate synthase subunit HisH: hisH (ENLAB_25360).
Step 6: D-erythro-1-(Imidazol-4-yl)glycerol 3-phosphate <=> 3-(Imidazol-4-yl)-2-oxopropyl phosphate. D-erythro-1-(Imidazol-4-yl)glycerol 3-phosphate <=> 3-(Imidazol-4-yl)-2-oxopropyl phosphate + H2O (R03457, EC 4.2.1.19). Catalysed by imidazoleglycerol-phosphate dehydratase: hisB (ENLAB_25350).
Step 7: 3-(Imidazol-4-yl)-2-oxopropyl phosphate <=> L-Histidinol phosphate. L-Histidinol phosphate + 2-Oxoglutarate <=> 3-(Imidazol-4-yl)-2-oxopropyl phosphate + L-Glutamate (R03243, EC 2.6.1.9). Catalysed by histidinol-phosphate aminotransferase: hisC (ENLAB_25340).
Step 8: L-Histidinol phosphate <=> L-Histidinol. L-Histidinol phosphate + H2O <=> L-Histidinol + Orthophosphate (R03013, EC 3.1.3.15). Catalysed by histidinol-phosphatase (PHP family): ENLAB_09410, ENLAB_11930.
Step 9: L-Histidinol <=> L-Histidinal. L-Histidinol + NAD+ <=> L-Histidinal + NADH + H+ (R03012, EC 1.1.1.23). Catalysed by histidinol dehydrogenase: hisD (ENLAB_25330).
Step 10: L-Histidinal <=> L-Histidine. L-Histidinal + H2O + NAD+ <=> L-Histidine + NADH + H+ (R01163, EC 1.1.1.23). Catalysed by histidinol dehydrogenase: hisD.

Glycolysis (Embden-Meyerhof pathway), glucose => pyruvate (module M00001, complete in this genome)
Step 1: alpha-D-Glucose <=> alpha-D-Glucose 6-phosphate. ATP + alpha-D-Glucose <=> ADP + alpha-D-Glucose 6-phosphate (R01786, EC 2.7.1.2). Catalysed by glucokinase: glk_1 (ENLAB_20450), glk_2 (ENLAB_28400).
Step 2: alpha-D-Glucose 6-phosphate <=> D-Fructose 6-phosphate (R13199, EC 5.3.1.9). Catalysed by glucose-6-phosphate isomerase: pgi (ENLAB_27480).
Step 3: D-Fructose 6-phosphate <=> D-Fructose 1,6-bisphosphate. ATP + D-Fructose 6-phosphate <=> ADP + D-Fructose 1,6-bisphosphate (R00756, EC 2.7.1.11). Catalysed by 6-phosphofructokinase 1: pfkA (ENLAB_27640).
Step 4: D-Fructose 1,6-bisphosphate <=> Glycerone phosphate + D-Glyceraldehyde 3-phosphate (R01068, EC 4.1.2.13). Catalysed by fructose-bisphosphate aldolase, class II: ENLAB_07500, fba_1 (ENLAB_11520), ENLAB_17390, fba_3 (ENLAB_17400), ENLAB_26180.
Step 5: Glycerone phosphate <=> D-Glyceraldehyde 3-phosphate. D-Glyceraldehyde 3-phosphate <=> Glycerone phosphate (R01015, EC 5.3.1.1). Catalysed by triosephosphate isomerase (TIM): tpiA_1 (ENLAB_09150), tpiA_2 (ENLAB_13320).
Step 6: D-Glyceraldehyde 3-phosphate <=> 3-Phospho-D-glyceroyl phosphate. D-Glyceraldehyde 3-phosphate + Orthophosphate + NAD+ <=> 3-Phospho-D-glyceroyl phosphate + NADH + H+ (R01061, EC 1.2.1.12). Catalysed by glyceraldehyde 3-phosphate dehydrogenase (phosphorylating): gapA_1 (ENLAB_00670), gapA_2 (ENLAB_09170).
Step 7: 3-Phospho-D-glyceroyl phosphate <=> 3-Phospho-D-glycerate. ATP + 3-Phospho-D-glycerate <=> ADP + 3-Phospho-D-glyceroyl phosphate (R01512, EC 2.7.2.3). Catalysed by phosphoglycerate kinase: pgk (ENLAB_09160).
Step 8: 3-Phospho-D-glycerate <=> 2-Phospho-D-glycerate. 2-Phospho-D-glycerate <=> 3-Phospho-D-glycerate (R01518, EC 5.4.2.11). Catalysed by 2,3-bisphosphoglycerate-dependent phosphoglycerate mutase: gpmA_1 (ENLAB_20860), gpmA_2 (ENLAB_31860).
Step 9: 2-Phospho-D-glycerate <=> Phosphoenolpyruvate. 2-Phospho-D-glycerate <=> Phosphoenolpyruvate + H2O (R00658, EC 4.2.1.11). Catalysed by enolase 1/2/3: eno (ENLAB_09140).
Step 10: Phosphoenolpyruvate <=> Pyruvate. ATP + Pyruvate <=> ADP + Phosphoenolpyruvate (R00200, EC 2.7.1.40). Catalysed by pyruvate kinase: pykF (ENLAB_27650).

Riboflavin biosynthesis, plants and bacteria, GTP => riboflavin/FMN/FAD (module M00125, complete in this genome)
Step 1: GTP <=> 2,5-Diamino-6-(5-phospho-D-ribosylamino)pyrimidin-4(3H)-one. GTP + 4 H2O <=> Formate + 2,5-Diamino-6-(5-phospho-D-ribosylamino)pyrimidin-4(3H)-one + 2 Orthophosphate (R00425, EC 3.5.4.25). Catalysed by 3,4-dihydroxy 2-butanone 4-phosphate synthase / GTP cyclohydrolase II: ribAB (ENLAB_15790).
Step 2: 2,5-Diamino-6-(5-phospho-D-ribosylamino)pyrimidin-4(3H)-one <=> 5-Amino-6-(5'-phosphoribosylamino)uracil. 2,5-Diamino-6-(5-phospho-D-ribosylamino)pyrimidin-4(3H)-one + H2O <=> 5-Amino-6-(5'-phosphoribosylamino)uracil + Ammonia (R03459, EC 3.5.4.26). Catalysed by diaminohydroxyphosphoribosylaminopyrimidine deaminase / 5-amino-6-(5-phosphoribosylamino)uracil reductase: ribD (ENLAB_15810).
Step 3: 5-Amino-6-(5'-phosphoribosylamino)uracil <=> 5-Amino-6-(5'-phospho-D-ribitylamino)uracil. 5-Amino-6-(5'-phospho-D-ribitylamino)uracil + NADP+ <=> 5-Amino-6-(5'-phosphoribosylamino)uracil + NADPH + H+ (R03458, EC 1.1.1.193). Catalysed by diaminohydroxyphosphoribosylaminopyrimidine deaminase / 5-amino-6-(5-phosphoribosylamino)uracil reductase: ribD.
Step 4: 5-Amino-6-(5'-phospho-D-ribitylamino)uracil <=> 5-Amino-6-(1-D-ribitylamino)uracil. 5-Amino-6-(5'-phospho-D-ribitylamino)uracil + H2O <=> 5-Amino-6-(1-D-ribitylamino)uracil + Orthophosphate (R07280, EC 3.1.3.104). Catalysed by FMN hydrolase / 5-amino-6-(5-phospho-D-ribitylamino)uracil phosphatase: cof_5 (ENLAB_13470); 5-amino-6-(5-phospho-D-ribitylamino)uracil phosphatase: cof_11 (ENLAB_27590).
Step 5: New starting compound: D-Ribulose 5-phosphate <=> L-3,4-Dihydroxybutan-2-one 4-phosphate. D-Ribulose 5-phosphate <=> L-3,4-Dihydroxybutan-2-one 4-phosphate + Formate (R07281, EC 4.1.99.12). Catalysed by 3,4-dihydroxy 2-butanone 4-phosphate synthase / GTP cyclohydrolase II: ribAB.
Step 6: 5-Amino-6-(1-D-ribitylamino)uracil + L-3,4-Dihydroxybutan-2-one 4-phosphate <=> 6,7-Dimethyl-8-(D-ribityl)lumazine. 5-Amino-6-(1-D-ribitylamino)uracil + L-3,4-Dihydroxybutan-2-one 4-phosphate <=> 6,7-Dimethyl-8-(D-ribityl)lumazine + 2 H2O + Orthophosphate (R04457, EC 2.5.1.78). Catalysed by 6,7-dimethyl-8-ribityllumazine synthase: ribE (ENLAB_15780).
Step 7: 6,7-Dimethyl-8-(D-ribityl)lumazine <=> Riboflavin. 2 6,7-Dimethyl-8-(D-ribityl)lumazine <=> Riboflavin + 5-Amino-6-(1-D-ribitylamino)uracil (R00066, EC 2.5.1.9). Catalysed by riboflavin synthase: ribC (ENLAB_15800).
Step 8: Riboflavin <=> FMN. ATP + Riboflavin <=> ADP + FMN (R00549, EC 2.7.1.26). Catalysed by riboflavin kinase / FMN adenylyltransferase: ribF (ENLAB_02810).
Step 9: FMN <=> FAD. ATP + FMN <=> Diphosphate + FAD (R00161, EC 2.7.7.2). Catalysed by riboflavin kinase / FMN adenylyltransferase: ribF.

Menaquinone biosynthesis, chorismate (+ polyprenyl-PP) => menaquinol (module M00116, complete in this genome)
Step 1: Chorismate <=> Isochorismate (R01717, EC 5.4.4.2). Catalysed by menaquinone-specific isochorismate synthase: ENLAB_09590.
Step 2: Isochorismate <=> 2-Succinyl-5-enolpyruvyl-6-hydroxy-3-cyclohexene-1-carboxylate. Isochorismate + 2-Oxoglutarate <=> 2-Succinyl-5-enolpyruvyl-6-hydroxy-3-cyclohexene-1-carboxylate + CO2 (R08165, EC 2.2.1.9). Catalysed by 2-succinyl-5-enolpyruvyl-6-hydroxy-3-cyclohexene-1-carboxylate synthase: menD (ENLAB_09580).
Step 3: 2-Succinyl-5-enolpyruvyl-6-hydroxy-3-cyclohexene-1-carboxylate <=> (1R,6R)-6-Hydroxy-2-succinylcyclohexa-2,4-diene-1-carboxylate. 2-Succinyl-5-enolpyruvyl-6-hydroxy-3-cyclohexene-1-carboxylate <=> (1R,6R)-6-Hydroxy-2-succinylcyclohexa-2,4-diene-1-carboxylate + Pyruvate (R08166, EC 4.2.99.20). Catalysed by 2-succinyl-6-hydroxy-2,4-cyclohexadiene-1-carboxylate synthase: pip (ENLAB_09570).
Step 4: (1R,6R)-6-Hydroxy-2-succinylcyclohexa-2,4-diene-1-carboxylate <=> 2-Succinylbenzoate. 2-Succinylbenzoate + H2O <=> (1R,6R)-6-Hydroxy-2-succinylcyclohexa-2,4-diene-1-carboxylate (R04031, EC 4.2.1.113). Catalysed by o-succinylbenzoate synthase: rspA_1 (ENLAB_09560).
Step 5: 2-Succinylbenzoate <=> 2-Succinylbenzoyl-CoA. ATP + 2-Succinylbenzoate + CoA <=> AMP + Diphosphate + 2-Succinylbenzoyl-CoA (R04030, EC 6.2.1.26). Catalysed by o-succinylbenzoate---CoA ligase: ENLAB_09600.
Step 6: 2-Succinylbenzoyl-CoA <=> 1,4-Dihydroxy-2-naphthoyl-CoA. 2-Succinylbenzoyl-CoA <=> 1,4-Dihydroxy-2-naphthoyl-CoA + H2O (R07263, EC 4.1.3.36). Catalysed by naphthoate synthase: ENLAB_09610.
Step 7: 1,4-Dihydroxy-2-naphthoyl-CoA <=> 1,4-Dihydroxy-2-naphthoate. 1,4-Dihydroxy-2-naphthoyl-CoA + H2O <=> 1,4-Dihydroxy-2-naphthoate + CoA (R07262, EC 3.1.2.28). Catalysed by 1,4-dihydroxy-2-naphthoyl-CoA hydrolase: ENLAB_09620.
Step 8: 1,4-Dihydroxy-2-naphthoate + all-trans-Polyprenyl diphosphate <=> Demethylmenaquinol. all-trans-Polyprenyl diphosphate + 1,4-Dihydroxy-2-naphthoate <=> Demethylmenaquinol + Diphosphate + CO2 (R10757, EC 2.5.1.74). Catalysed by 1,4-dihydroxy-2-naphthoate polyprenyltransferase: menA_2 (ENLAB_19120).
Step 9: Demethylmenaquinol <=> Menaquinol. Demethylmenaquinol + S-Adenosyl-L-methionine <=> Menaquinol + S-Adenosyl-L-homocysteine (R09736, EC 2.1.1.163). Catalysed by demethylmenaquinone methyltransferase / 2-methoxy-6-polyprenyl-1,4-benzoquinol methylase: ubiE_1 (ENLAB_05530).

Gluconeogenesis, oxaloacetate => fructose-6P (module M00003, complete in this genome)
Step 1: Oxaloacetate <=> Phosphoenolpyruvate. ATP + Oxaloacetate <=> ADP + Phosphoenolpyruvate + CO2 (R00341, EC 4.1.1.49). Catalysed by phosphoenolpyruvate carboxykinase (ATP): pckA (ENLAB_31530).
Step 2: Phosphoenolpyruvate <=> 2-Phospho-D-glycerate. Reaction R00658 (eno), as in step 9 of module M00001.
Step 3: 2-Phospho-D-glycerate <=> 3-Phospho-D-glycerate. Reaction R01518 (gpmA_1, gpmA_2), as in step 8 of module M00001.
Step 4: 3-Phospho-D-glycerate <=> 3-Phospho-D-glyceroyl phosphate. Reaction R01512 (pgk), as in step 7 of module M00001.
Step 5: 3-Phospho-D-glyceroyl phosphate <=> D-Glyceraldehyde 3-phosphate. Reaction R01061 (gapA_1, gapA_2), as in step 6 of module M00001.
Step 6: D-Glyceraldehyde 3-phosphate <=> Glycerone phosphate. Reaction R01015 (tpiA_1, tpiA_2), as in step 5 of module M00001.
Step 7: Glycerone phosphate + D-Glyceraldehyde 3-phosphate <=> D-Fructose 1,6-bisphosphate. Reaction R01068 (ENLAB_07500, fba_1, ENLAB_17390, fba_3, ENLAB_26180), as in step 4 of module M00001.
Step 8: D-Fructose 1,6-bisphosphate <=> D-Fructose 6-phosphate. D-Fructose 1,6-bisphosphate + H2O <=> D-Fructose 6-phosphate + Orthophosphate (R00762, EC 3.1.3.11). Catalysed by fructose-1,6-bisphosphatase III: fbp (ENLAB_19230).

Citrate cycle, first carbon oxidation, oxaloacetate => 2-oxoglutarate (module M00010, complete in this genome)
Step 1: Oxaloacetate + Acetyl-CoA <=> Citrate. Citrate + CoA <=> Acetyl-CoA + H2O + Oxaloacetate (R00351, EC 2.3.3.5). Catalysed by 2-methylcitrate synthase: gltA (ENLAB_21600).
Step 2: Citrate <=> Isocitrate. Citrate <=> cis-Aconitate + H2O (R01325, EC 4.2.1.3). Catalysed by aconitate hydratase A / 2-methylisocitrate dehydratase: acnA (ENLAB_21590). Then: Isocitrate <=> cis-Aconitate + H2O (R01900, EC 4.2.1.3). Catalysed by aconitate hydratase A / 2-methylisocitrate dehydratase: acnA. Alternatively: Citrate <=> Isocitrate (R01324, EC 4.2.1.3). Catalysed by aconitate hydratase A / 2-methylisocitrate dehydratase: acnA.
Step 3: Isocitrate <=> 2-Oxoglutarate. Isocitrate + NADP+ <=> Oxalosuccinate + NADPH + H+ (R01899, EC 1.1.1.42). Catalysed by isocitrate dehydrogenase: icd (ENLAB_21580). Then: Oxalosuccinate <=> 2-Oxoglutarate + CO2 (R00268, EC 1.1.1.42). Catalysed by isocitrate dehydrogenase: icd. Alternatively: Isocitrate + NADP+ <=> 2-Oxoglutarate + CO2 + NADPH + H+ (R00267, EC 1.1.1.42). Catalysed by isocitrate dehydrogenase: icd.

UDP-MurNAc biosynthesis, Fru-6P => UDP-MurNAc (module M00995, complete in this genome)
Step 1: D-Fructose 6-phosphate <=> D-Glucosamine 6-phosphate. L-Glutamine + D-Fructose 6-phosphate <=> L-Glutamate + D-Glucosamine 6-phosphate (R00768, EC 2.6.1.16). Catalysed by glutamine---fructose-6-phosphate transaminase (isomerizing): glmS_1 (ENLAB_02500).
Step 2: D-Glucosamine 6-phosphate <=> alpha-D-Glucosamine 1-phosphate. alpha-D-Glucosamine 1-phosphate <=> D-Glucosamine 6-phosphate (R02060, EC 5.4.2.10). Catalysed by phosphoglucosamine mutase: glmM (ENLAB_02510).
Step 3: alpha-D-Glucosamine 1-phosphate <=> N-Acetyl-alpha-D-glucosamine 1-phosphate. Acetyl-CoA + alpha-D-Glucosamine 1-phosphate <=> CoA + N-Acetyl-alpha-D-glucosamine 1-phosphate (R05332, EC 2.3.1.157). Catalysed by bifunctional UDP-N-acetylglucosamine pyrophosphorylase / glucosamine-1-phosphate N-acetyltransferase: glmU (ENLAB_17780).
Step 4: N-Acetyl-alpha-D-glucosamine 1-phosphate <=> UDP-N-acetyl-alpha-D-glucosamine. UTP + N-Acetyl-alpha-D-glucosamine 1-phosphate <=> Diphosphate + UDP-N-acetyl-alpha-D-glucosamine (R00416, EC 2.7.7.23). Catalysed by bifunctional UDP-N-acetylglucosamine pyrophosphorylase / glucosamine-1-phosphate N-acetyltransferase: glmU.
Step 5: UDP-N-acetyl-alpha-D-glucosamine <=> UDP-N-acetyl-3-(1-carboxyvinyl)-D-glucosamine. Phosphoenolpyruvate + UDP-N-acetyl-alpha-D-glucosamine <=> UDP-N-acetyl-3-(1-carboxyvinyl)-D-glucosamine + Orthophosphate (R00660, EC 2.5.1.7). Catalysed by UDP-N-acetylglucosamine 1-carboxyvinyltransferase: murA_1 (ENLAB_08720), murA_2 (ENLAB_11510).
Step 6: UDP-N-acetyl-3-(1-carboxyvinyl)-D-glucosamine <=> UDP-N-acetylmuramate. UDP-N-acetylmuramate + NAD+ <=> UDP-N-acetyl-3-(1-carboxyvinyl)-D-glucosamine + NADH + H+ (R03191, EC 1.3.1.98). Catalysed by UDP-N-acetylmuramate dehydrogenase: murB (ENLAB_10210). Alternatively: UDP-N-acetylmuramate + NADP+ <=> UDP-N-acetyl-3-(1-carboxyvinyl)-D-glucosamine + NADPH + H+ (R03192, EC 1.3.1.98). Catalysed by UDP-N-acetylmuramate dehydrogenase: murB.

Tryptophan biosynthesis, chorismate => tryptophan (module M00023, complete in this genome)
Step 1: Chorismate <=> Anthranilate. Chorismate + Ammonia <=> Anthranilate + Pyruvate + H2O (R00985, EC 4.1.3.27). Catalysed by anthranilate synthase component I: trpE (ENLAB_04790); anthranilate synthase component II: trpG (ENLAB_04780). Alternatively: Chorismate + L-Glutamine <=> Anthranilate + Pyruvate + L-Glutamate (R00986, EC 4.1.3.27). Catalysed by anthranilate synthase component I: trpE; anthranilate synthase component II: trpG.
Step 2: Anthranilate <=> N-(5-Phospho-D-ribosyl)anthranilate. N-(5-Phospho-D-ribosyl)anthranilate + Diphosphate <=> Anthranilate + 5-Phospho-alpha-D-ribose 1-diphosphate (R01073, EC 2.4.2.18). Catalysed by anthranilate phosphoribosyltransferase: trpD (ENLAB_04770).
Step 3: N-(5-Phospho-D-ribosyl)anthranilate <=> 1-(2-Carboxyphenylamino)-1-deoxy-D-ribulose 5-phosphate (R03509, EC 5.3.1.24). Catalysed by phosphoribosylanthranilate isomerase: trpF (ENLAB_04750).
Step 4: 1-(2-Carboxyphenylamino)-1-deoxy-D-ribulose 5-phosphate <=> Indoleglycerol phosphate. 1-(2-Carboxyphenylamino)-1-deoxy-D-ribulose 5-phosphate <=> Indoleglycerol phosphate + CO2 + H2O (R03508, EC 4.1.1.48). Catalysed by indole-3-glycerol phosphate synthase: trpC (ENLAB_04760).
Step 5: Indoleglycerol phosphate <=> L-Tryptophan. L-Serine + Indoleglycerol phosphate <=> L-Tryptophan + D-Glyceraldehyde 3-phosphate + H2O (R02722, EC 4.2.1.20). Catalysed by tryptophan synthase alpha chain: trpA (ENLAB_04730); tryptophan synthase beta chain: trpB (ENLAB_04740).

Threonine biosynthesis, aspartate => homoserine => threonine (module M00018, complete in this genome)
Step 1: L-Aspartate <=> 4-Phospho-L-aspartate. ATP + L-Aspartate <=> ADP + 4-Phospho-L-aspartate (R00480, EC 2.7.2.4). Catalysed by aspartate kinase: lysC (ENLAB_24660).
Step 2: 4-Phospho-L-aspartate <=> L-Aspartate 4-semialdehyde. L-Aspartate 4-semialdehyde + Orthophosphate + NADP+ <=> 4-Phospho-L-aspartate + NADPH + H+ (R02291, EC 1.2.1.11). Catalysed by aspartate-semialdehyde dehydrogenase: asd (ENLAB_11720).
Step 3: L-Aspartate 4-semialdehyde <=> L-Homoserine. L-Homoserine + NAD+ <=> L-Aspartate 4-semialdehyde + NADH + H+ (R01773, EC 1.1.1.3). Catalysed by homoserine dehydrogenase: thrA (ENLAB_03830). Alternatively: L-Homoserine + NADP+ <=> L-Aspartate 4-semialdehyde + NADPH + H+ (R01775, EC 1.1.1.3). Catalysed by homoserine dehydrogenase: thrA.
Step 4: L-Homoserine <=> O-Phospho-L-homoserine. ATP + L-Homoserine <=> ADP + O-Phospho-L-homoserine (R01771, EC 2.7.1.39). Catalysed by homoserine kinase: thrB (ENLAB_03810).
Step 5: O-Phospho-L-homoserine <=> L-Threonine. O-Phospho-L-homoserine + H2O <=> L-Threonine + Orthophosphate (R01466, EC 4.2.3.1). Catalysed by threonine synthase: ilvA_1 (ENLAB_03820).
